One subsystem of SRR9206047.asm1 (Gibbons-Lab/2021_microbiome_course_data), a genome-scale metabolic model of an organism or community that the file does not name: 54 reactions and 52 genes.
The model file names no subsystems; reactions are grouped by the subsystem or pathway that their identifiers have in BiGG, VMH, KEGG or MetaCyc, so a group may be only a fragment of its pathway.

- Calcium [cytosol] + Sodium [periplasm] <-> Calcium [periplasm] + Sodium [cytosol]. Calcium / sodium antiporter (1:1), encoded by k141_27_58.
- ATP [cytosol] + Copper [cytosol] + H2O [cytosol] -> ADP [cytosol] + Copper [periplasm] + H+ [cytosol] + Phosphate [cytosol]. Copper (Cu+2) ABC transporter (periplasm) (EC 3.6.3.4), encoded by k141_46_90 or k141_66_139.
- 2-3-dihydroxybenzoylserine trimer-Fe-III [extracellular space] + H+ [periplasm] -> 2-3-dihydroxybenzoylserine trimer-Fe-III [periplasm] + H+ [cytosol]. 23dhbsz3  Fe III import, encoded by k141_16_11.
- ATP [cytosol] + 2-3-dihydroxybenzoylserine trimer-Fe-III [periplasm] + H2O [cytosol] -> ADP [cytosol] + 2-3-dihydroxybenzoylserine trimer-Fe-III [cytosol] + H+ [cytosol] + Phosphate [cytosol]. 23dhbsz3 Fe III transport via ABC system periplasm, encoded by k141_176_265 and k141_40_8.
- FADH2 + 2 2-3-dihydroxybenzoylserine trimer-Fe-III -> 2 2-3-dihydroxybenzoylserine trimer + FAD + 2 Fe2+ + 4 H+ in the cytosol. Fe3dhbzs3 Fe III reduction and offloading, no gene assigned.
- 2-3-dihydroxybenzoylserine trimer + H2O -> 2-3-dihydroxybenzoylserine dimer + 2,3-dihydroxybenzoylserine + H+ in the cytosol. 23DHBS polymer hydrolase, no gene assigned.
- 2-3-dihydroxybenzoylserine dimer + H2O -> 2 2,3-dihydroxybenzoylserine + H+ in the cytosol. 23DHBS polymer hydrolase, no gene assigned.
- ATP [cytosol] + Fe2+ [periplasm] + H2O [cytosol] -> ADP [cytosol] + Fe2+ [cytosol] + H+ [cytosol] + Phosphate [cytosol]. Iron (II) transport via ABC system (periplasm), encoded by k141_50_199 or k141_85_151.
- Fe2+ [periplasm] + H+ [periplasm] -> Fe2+ [cytosol] + H+ [cytosol]. Iron (II) transport in via proton symport (periplasm), encoded by k141_134_59.
- ATP [cytosol] + Fe(III)dicitrate [periplasm] + H2O [cytosol] -> ADP [cytosol] + 2 Citrate [cytosol] + Iron (Fe3+) [cytosol] + H+ [cytosol] + Phosphate [cytosol]. Iron transport from ferric-dicitrate via ABC system (periplasm), encoded by k141_40_9 or (k141_176_265 and k141_40_8) or (k141_40_8 and k141_50_32).
- ATP [cytosol] + Fe-enterobactin [periplasm] + H2O [cytosol] -> ADP [cytosol] + Fe-enterobactin [cytosol] + H+ [cytosol] + Phosphate [cytosol]. Fe-enterobactin transport via ABC system (periplasm) (EC 3.6.3.34), encoded by k141_176_265 and k141_40_8.
- 2 Fe-enterobactin + NADPH -> 2 Enterochelin + 2 Fe2+ + H+ + NADP+ in the cytosol. Fe-enterobactin reduction via nadph, no gene assigned.
- Enterochelin [periplasm] + H+ [periplasm] -> Enterochelin [extracellular space] + H+ [cytosol]. Enterochelin transport (secretion periplasm), no gene assigned.
- 4 Fe2+ + 4 H+ + O2 -> 4 Iron (Fe3+) + 2 H2O in the periplasm. Ferroxidase (EC 1.16.3.1), no gene assigned.
- ATP [cytosol] + Iron (Fe3+) [periplasm] + H2O [cytosol] -> ADP [cytosol] + Iron (Fe3+) [cytosol] + H+ [cytosol] + Phosphate [cytosol]. Iron (III) transport via ABC system (periplasm to cytoplasm) (EC 3.6.3.30), encoded by k141_50_32 or k141_74_139 or (k141_50_32 and k141_68_30).
- ATP [cytosol] + H2O [cytosol] + Mercury charged 2 [cytosol] -> ADP [cytosol] + H+ [cytosol] + Mercury charged 2 [periplasm] + Phosphate [cytosol]. Mercury (Hg+2) ABC transporter (periplasm), encoded by k141_46_90.
- Magnesium [periplasm] -> Magnesium [cytosol]. Magnesium (+2) transport in via diffusion, encoded by k141_117_15 or k141_26_19.
- ATP [cytosol] + H2O [cytosol] + Magnesium [periplasm] -> ADP [cytosol] + H+ [cytosol] + Magnesium [cytosol] + Phosphate [cytosol]. Magnesium (Mg+2) ABC transporter (ubtake, periplasm) (EC 3.6.3.2), encoded by k141_25_26 or k141_74_52 or (k141_117_15 and k141_181_30).
- ATP [cytosol] + H2O [cytosol] + Manganese [periplasm] -> ADP [cytosol] + H+ [cytosol] + Manganese [cytosol] + Phosphate [cytosol]. Manganese Mn2 transport via ABC system periplasm (EC 3.6.3.35), encoded by k141_33_14 or k141_43_9 or k141_66_33 or k141_85_151.
- 2 H+ [periplasm] + Sodium [cytosol] -> 2 H+ [cytosol] + Sodium [periplasm]. Sodium proton antiporter (H:NA is 2) (periplasm), encoded by k141_134_52.
- H+ [periplasm] + Sodium [cytosol] -> H+ [cytosol] + Sodium [periplasm]. Sodium transport out via proton antiport (cytoplasm to periplasm), encoded by k141_120_107 or k141_126_135 or k141_174_21 or k141_178_7.
- Ammonium [periplasm] <-> Ammonium [cytosol]. Ammonia reversible transport (periplasm), encoded by k141_99_8 (can also be spontaneous).
- H+ [periplasm] + Nitrite [periplasm] -> H+ [cytosol] + Nitrite [cytosol]. Nitrite transport in via proton symport, reversible (periplasm), encoded by k141_185_36.
- O2 [periplasm] <-> O2 [cytosol]. O2 transport via diffusion (periplasm), spontaneous (no gene).
- H+ [periplasm] + Phosphate [periplasm] -> H+ [cytosol] + Phosphate [cytosol]. Phosphate reversible transport via symport (periplasm), encoded by k141_157_34.
- Phosphate [cytosol] -> Phosphate [periplasm]. Phosphate export via facillated diffusion (periplasm), encoded by k141_25_13.
- ATP [cytosol] + H2O [cytosol] + Phosphate [periplasm] -> ADP [cytosol] + H+ [cytosol] + 2 Phosphate [cytosol]. Phosphate transport via ABC system (uptake, periplasm) (EC 3.6.3.27), encoded by k141_88_14 and k141_88_15 and k141_88_16.
- ATP [cytosol] + H2O [cytosol] + Salmochelin-S4-Fe-III [periplasm] -> ADP [cytosol] + H+ [cytosol] + Phosphate [cytosol] + Salmochelin-S4-Fe-III [cytosol]. Salmochelin S4 Fe III transport via ABC system periplasm, encoded by k141_176_265 and k141_40_8.
- Reduced FMN + 2 Salmochelin-S4-Fe-III -> 2 Fe2+ + FMN C17H19N4O9P + 4 H+ + 2 Salmochelin-S4 in the cytosol. Salmochelin S4 Fe III reduction Fe III unloading, no gene assigned.
- H+ [periplasm] + Salmochelin-S4 [periplasm] -> H+ [cytosol] + Salmochelin-S4 [extracellular space]. Salmochelin S4 transport secretion periplasm, no gene assigned.
- Selenite [extracellular space] <-> Selenite [cytosol]. Selenite transport via diffusion, cytosol, no gene assigned.
- ATP [cytosol] + H2O [cytosol] + Selenate [periplasm] -> ADP [cytosol] + H+ [cytosol] + Phosphate [cytosol] + Selenate [cytosol]. Selenatenate transport via ABC system (periplasm), encoded by k141_50_32 or k141_68_30 or k141_81_113.
- Selenate [extracellular space] <-> Selenate [cytosol]. SELt, no gene assigned.
- 2 H+ [periplasm] + Selenate [periplasm] -> 2 H+ [cytosol] + Selenate [cytosol]. Selenate transport via proton symport (periplasm), encoded by k141_68_30.
- ATP [cytosol] + H2O [cytosol] + Selenite [periplasm] -> ADP [cytosol] + H+ [cytosol] + Phosphate [cytosol] + Selenite [cytosol]. Selenite ABC transporter (periplasm), encoded by k141_68_30.
- H+ [periplasm] + Selenite [periplasm] -> H+ [cytosol] + Selenite [cytosol]. Selenite transport via proton symport (periplasm), encoded by k141_68_30.
- H+ [periplasm] + Sulfate [periplasm] -> H+ [cytosol] + Sulfate [cytosol]. Sulfate transport in via proton symport (periplasm to cytoplasm), encoded by k141_123_67.
- ATP [cytosol] + H2O [cytosol] + Sulfate [periplasm] -> ADP [cytosol] + H+ [cytosol] + Phosphate [cytosol] + Sulfate [cytosol]. Sulfate transport via ABC system (periplasm) (EC 3.6.3.25), encoded by k141_139_2 or k141_172_5 or k141_68_30 or k141_81_113 or k141_88_15 or (k141_139_2 and k141_88_15).
- ATP [cytosol] + H2O [cytosol] + Thiosulfate [periplasm] -> ADP [cytosol] + H+ [cytosol] + Phosphate [cytosol] + Thiosulfate [cytosol]. Thiosulfate transport via ABC system (periplasm) (EC 3.6.3.25), encoded by k141_68_30 or k141_81_113.
- ATP [cytosol] + Cadmium [cytosol] + H2O [cytosol] -> ADP [cytosol] + Cadmium [periplasm] + H+ [cytosol] + Phosphate [cytosol]. Cadmium (Cd+2) ABC transporter (periplasm) (EC 3.6.3.3, 3.6.3.46), encoded by k141_46_90.
- Cadmium [periplasm] -> Cadmium [cytosol]. Cadmium (+2) transport in via permease (no H+), no gene assigned.
- 2 Chloride [cytosol] + H+ [periplasm] -> 2 Chloride [periplasm] + H+ [cytosol]. Chloride transport out via proton antiport (2:1) (periplasm), encoded by k141_157_21 or k141_81_13.
- Chloride [periplasm] -> Chloride [cytosol]. Chloride ion transport in via diffusion (periplasm), no gene assigned.
- ATP [cytosol] + Co2+ [cytosol] + H2O [cytosol] -> ADP [cytosol] + Co2+ [periplasm] + H+ [cytosol] + Phosphate [cytosol]. Cobalt (Co+2) ABC transporter (periplasm), encoded by k141_46_90 or k141_50_32.
- Co2+ [periplasm] -> Co2+ [cytosol]. Cobalt transport in via permease (no H+), encoded by k141_26_19.
- ATP [cytosol] + Co2+ [periplasm] + H2O [cytosol] -> ADP [cytosol] + Co2+ [cytosol] + H+ [cytosol] + Phosphate [cytosol]. Cobalt II transport via ABC system periplasm I, encoded by k141_126_126 or k141_50_32.
- ATP [cytosol] + H2O [cytosol] + Potassium [periplasm] -> ADP [cytosol] + H+ [cytosol] + Potassium [cytosol] + Phosphate [cytosol]. Potassium ABC transporter (periplasm) (EC 3.6.3.10, 3.6.3.12), encoded by (k141_73_1 and k141_73_2) or (k141_73_1 and k141_73_2 and k141_73_3) or (k141_73_1 and k141_73_2 and k141_73_3 and k141_73_5).
- H+ [periplasm] + Potassium [cytosol] -> H+ [cytosol] + Potassium [periplasm]. Potassium transport out via proton antiport (periplasm), encoded by k141_136_123 or k141_164_6 or k141_178_7.
- H+ [periplasm] + Potassium [periplasm] -> H+ [cytosol] + Potassium [cytosol]. Potassium transport in via proton symport (periplasm), encoded by k141_157_3 or k141_181_16 or k141_181_28 or k141_185_44.
- ATP [cytosol] + H2O [cytosol] + Nickel [cytosol] -> ADP [cytosol] + H+ [cytosol] + Nickel [periplasm] + Phosphate [cytosol]. Nickle (Ni+2) ABC transporter (periplasm) (EC 3.6.3.24), encoded by k141_46_90.
- Nickel [periplasm] -> Nickel [cytosol]. Nickel (+2) transport in via permease (no H+), encoded by k141_26_19.
- ATP [cytosol] + H2O [cytosol] + Nickel [periplasm] -> ADP [cytosol] + H+ [cytosol] + Nickel [cytosol] + Phosphate [cytosol]. Nickel transport via ABC system (uptake, periplasm) (EC 3.6.3.24), encoded by k141_173_11 or k141_176_201 or k141_50_32 or k141_74_52.
- ATP [cytosol] + H2O [cytosol] + Zinc [cytosol] -> ADP [cytosol] + H+ [cytosol] + Phosphate [cytosol] + Zinc [periplasm]. Zinc (Zn+2) ABC transporter, efflux (periplasm) (EC 3.6.3.5), encoded by k141_46_90.
- ATP [cytosol] + H2O [cytosol] + Zinc [periplasm] -> ADP [cytosol] + H+ [cytosol] + Phosphate [cytosol] + Zinc [cytosol]. Zinc (Zn+2) transport via ABC system (periplasm) (EC 3.6.3.5), encoded by k141_43_9 or k141_66_33 or (k141_43_9 and k141_85_151).

Subsystem: Inorganic Ion Transport and Metabolism